One subsystem of Corynebacterium glutamicum (jmcamza/biotech-strains-gems), a genome-scale metabolic model of Corynebacterium glutamicum: 3 reactions and 1 gene.
The model file names no subsystems; reactions are grouped by the subsystem or pathway that their identifiers have in BiGG, VMH, KEGG or MetaCyc, so a group may be only a fragment of its pathway.

1. Allantoin transport in via proton symport
   Allantoin [extracellular space] + H+ [extracellular space] <=> Allantoin [cytosol] + H+ [cytosol]

2. Deoxyguanosine kinase, EC 2.7.1.113, 2.7.1.145, 2.7.1.74
   ATP + Deoxyguanosine => ADP + DGMP + H+  (cytosol)

3. Nucleoside diphosphate kinase  ATPIDP, EC 2.7.4.6
   ATP + IDP => ADP + ITP  (cytosol)
   Genes: WP_003859294.1

Subsystem: Purine metabolism